Cardiolipin Biosynthesis CL(14:0/18:1(9Z)/18:3(9Z,12Z,15Z)/20:0) (SMP0083108, PW084126)

Organism: Caenorhabditis elegans
Category: Metabolic

Description
Cardiolipin (CL) is an important component of the inner mitochondrial membrane where it constitutes about 20% of the total lipid composition. It is essential for the optimal function of numerous enzymes that are involved in mitochondrial energy metabolism (Wikipedia). Cardiolipin biosynthesis occurs mainly in the mitochondria, but there also exists an alternative synthesis route for CDP-diacylglycerol that takes place in the endoplasmic reticulum. This second route may supplement this pathway. All membrane-localized enzymes are coloured dark green in the image. First, dihydroxyacetone phosphate (or glycerone phosphate) from glycolysis is used by the cytosolic enzyme glycerol-3-phosphate dehydrogenase [NAD(+)] to synthesize sn-glycerol 3-phosphate. Second, the mitochondrial outer membrane enzyme glycerol-3-phosphate acyltransferase esterifies an acyl-group to the sn-1 position of sn-glycerol 3-phosphate to form 1-acyl-sn-glycerol 3-phosphate (lysophosphatidic acid or LPA). Third, the enzyme 1-acyl-sn-glycerol-3-phosphate acyltransferase converts LPA into phosphatidic acid (PA or 1,2-diacyl-sn-glycerol 3-phosphate) by esterifying an acyl-group to the sn-2 position of the glycerol backbone. PA is then transferred to the inner mitochondrial membrane to continue cardiolipin synthesis. Fourth, magnesium-dependent phosphatidate cytidylyltransferase catalyzes the conversion of PA into CDP-diacylglycerol. Fifth, CDP-diacylglycerol--glycerol-3-phosphate 3-phosphatidyltransferase synthesizes phosphatidylglycerophosphate (PGP). Sixth, phosphatidylglycerophosphatase and protein-tyrosine phosphatase dephosphorylates PGP to form phosphatidylglycerol (PG). Last, cardiolipin synthase catalyzes the synthesis of cardiolipin by transferring a phosphatidyl group from a second CDP-diacylglycerol to PG.

Reactions
1. NADH + Dihydroxyacetone phosphate + Hydrogen Ion => NAD + Glycerol 3-phosphate; catalysed by Glycerol-3-phosphate dehydrogenase [NAD(+)], cytoplasmic (gpdh-2)
2. Tetradecanoyl-CoA + Glycerol 3-phosphate => Coenzyme A + LPA(14:0/0:0); catalysed by Probable glycerol-3-phosphate acyltransferase, mitochondrial (acl-6)
3. Oleoyl-CoA + LPA(14:0/0:0) => Coenzyme A + PA(14:0/18:1(9Z)); catalysed by Putative 1-acyl-sn-glycerol-3-phosphate acyltransferase acl-1 (acl-1)
4. Transport: PA(14:0/18:1(9Z)) [Mitochondrial Outer Membrane] => PA(14:0/18:1(9Z)) [Mitochondrial Inner Membrane]
5. Cytidine triphosphate + PA(14:0/18:1(9Z)) => CDP-DG(14:0/18:1(9Z)) + Pyrophosphate; catalysed by Phosphatidate cytidylyltransferase (cdgs-1); EC 2.7.7.41
6. CDP-DG(14:0/18:1(9Z)) + Glycerol 3-phosphate => Cytidine monophosphate + PGP(14:0/18:1(9Z)); catalysed by CDP-diacylglycerol--glycerol-3-phosphate 3-phosphatidyltransferase (pgs-1); EC 2.7.8.5
7. Water + PGP(14:0/18:1(9Z)) => PG(14:0/18:1(9Z)) + Phosphate; catalysed by Uncharacterized protein (F13D11.3)
8. PG(14:0/18:1(9Z)) + CDP-DG(18:3(9Z,12Z,15Z)/20:0) => Cytidine monophosphate + CL(14:0/18:1(9Z)/18:3(9Z,12Z,15Z)/20:0); catalysed by Probable cardiolipin synthase (CMP-forming) (crls-1)

Linked pathways
Glycolysis via Dihydroxyacetone phosphate

Proteins
Probable glycerol-3-phosphate dehydrogenase 2 (gpdh-2, P34517); Probable cardiolipin synthase (CMP-forming) (crls-1, O01916); Uncharacterized protein (F13D11.3, Q19388); CDP-diacylglycerol--glycerol-3-phosphate 3-phosphatidyltransferase (pgs-1, Q9BL79); Phosphatidate cytidylyltransferase (cdgs-1, P53439); Putative 1-acyl-sn-glycerol-3-phosphate acyltransferase acl-1 (acl-1, Q93841); Probable glycerol-3-phosphate acyltransferase, mitochondrial (acl-6, Q22949)

Metabolites
CDP-DG(14:0/18:1(9Z)); CDP-DG(18:3(9Z,12Z,15Z)/20:0); CL(14:0/18:1(9Z)/18:3(9Z,12Z,15Z)/20:0); Coenzyme A; Cytidine monophosphate; Cytidine triphosphate; Dihydroxyacetone phosphate; Glycerol 3-phosphate; Hydrogen Ion; LPA(14:0/0:0); NAD; NADH; Oleoyl-CoA; PA(14:0/18:1(9Z)); PG(14:0/18:1(9Z)); PGP(14:0/18:1(9Z)); Phosphate; Pyrophosphate; Tetradecanoyl-CoA; Water